GCA_000828055.2 (dienerlab/2026_strain_course): D-galactose degradation I (Leloir pathway)
Organism: an organism or community that the file does not name
14 reactions and 8 genes.

- UDP-glucose <-> UDP-galactose in the cytosol. UDPglucose 4-epimerase (EC 5.1.3.2), encoded by CP010523_2_3612.
- UDP-glucose + D-Galactose 1-phosphate <-> Glucose-1-phosphate + UDP-galactose in the cytosol. UDPglucose:alpha-D-galactose-1-phosphate uridylyltransferase (EC 2.7.7.12), encoded by CP010523_2_3613.
- Glucose-1-phosphate <-> D-glucose-6-phosphate in the cytosol. alpha-D-Glucose 1-phosphate 1,6-phosphomutase (EC 5.4.2.2), encoded by CP010523_2_1633 or CP010523_2_1637 or CP010523_2_3658.
- Glucose-1-phosphate <-> beta-D-Glucose 6-phosphate in the cytosol. alpha-D-glucose 1,6-phosphomutase (EC 5.4.2.2), encoded by CP010523_2_1633 or CP010523_2_1637 or CP010523_2_3658.
- UDP-N-acetylglucosamine <-> UDP-N-acetyl-D-galactosamine in the cytosol. UDP-N-acetyl-D-glucosamine 4-epimerase (EC 5.1.3.2), encoded by CP010523_2_3612.
- Ribose 1-phosphate <-> ribose-5-phosphate in the cytosol. D-Ribose 1,5-phosphomutase (EC 5.4.2.2), encoded by CP010523_2_1633 or CP010523_2_1637 or CP010523_2_3658 or CP010523_2_4397.
- D-Glucose <-> beta-D-Glucose in the cytosol. D-glucose 1-epimerase (EC 5.1.3.3), encoded by CP010523_2_3615.
- dTDPglucose <-> dTDP-galactose in the cytosol. dTDPglucose 4-epimerase (EC 5.1.3.2), encoded by CP010523_2_3612.
- alpha-D-Hexose 1-phosphate <-> alpha-D-Hexose 6-phosphate in the cytosol. alpha-D-Hexose 1-phosphate 1,6-phosphomutase (EC 5.4.2.2), encoded by CP010523_2_1633 or CP010523_2_1637 or CP010523_2_3658.
- beta D-Galactose <-> Galactose in the cytosol. aldose-1-epimerase (EC 5.1.3.3), encoded by CP010523_2_3615.
- ATP + Galactose -> H+ + ADP + D-Galactose 1-phosphate in the cytosol. ATP:D-galactose 1-phosphotransferase (EC 2.7.1.6), encoded by CP010523_2_3614.
- Ribose 1-phosphate <-> alpha-D-Ribose 5-phosphate in the cytosol. D-Ribose 1,5-phosphomutase (EC 5.4.2.2), encoded by CP010523_2_1633 or CP010523_2_1637 or CP010523_2_3658 or CP010523_2_4397.
- ATP + beta D-Galactose -> H+ + ADP + D-Galactose 1-phosphate in the cytosol. ATP:D-galactose 1-phosphotransferase (EC 2.7.1.6), encoded by CP010523_2_3614.
- ATP + alpha-D-Galactose -> H+ + ADP + D-Galactose 1-phosphate in the cytosol. ATP:D-galactose 1-phosphotransferase (EC 2.7.1.6), encoded by CP010523_2_3614.

Genes: CP010523_2_3612, CP010523_2_3613, CP010523_2_1633, CP010523_2_1637, CP010523_2_3658, CP010523_2_4397, CP010523_2_3614, CP010523_2_3615